Inositol phosphate metabolism in Staphylococcus aureus subsp aureus 21269
Subsystem of AGORA2 Staphylococcus aureus subsp aureus 21269, a genome-scale metabolic model of Staphylococcus aureus subsp aureus 21269, version 2.01. It holds 3 reactions and 1 gene.

1. Myo-Inositol 1-Phosphatase (MI1PP), EC 3.1.3.25
   Water + 1D-myo-inositol 1-phosphate(2-) => myo-inositol + hydrogenphosphate  (cytosol)
   Genes: SA21269_RS10645
   Rhea 27673; KEGG R01185; MetaNetX MNXR101570

2. Myo-Inositol 3-Phosphatase (MI3PP), EC 3.1.3.25
   Water + 1D-myo-inositol 3-phosphate(2-) => myo-inositol + hydrogenphosphate  (cytosol)
   Genes: SA21269_RS10645
   Rhea 30742; KEGG R01187; MetaNetX MNXR101574

3. Myo-Inositol 4-Phosphatase (MI4PP), EC 3.1.3.25
   Water + 1D-myo-inositol 4-phosphate(2-) => myo-inositol + hydrogenphosphate  (cytosol)
   Genes: SA21269_RS10645
   Rhea 30738; KEGG R01186; MetaNetX MNXR101579